# Cardiolipin Biosynthesis CL(18:2(9Z,11Z)/16:1(9Z)/16:0/16:1(9Z)) (SMP0656231)

Organism: Rattus norvegicus
Category: Metabolite Pathway / Metabolic
Propagated by homology from SMP0216447

## Summary
Cardiolipin (CL) is an important component of the inner mitochondrial membrane where it constitutes about 20% of the total lipid composition. It is essential for the optimal function of numerous enzymes that are involved in mitochondrial energy metabolism (Wikipedia). Cardiolipin biosynthesis occurs mainly in the mitochondria, but there also exists an alternative synthesis route for CDP-diacylglycerol that takes place in the endoplasmic reticulum. This second route may supplement this pathway. All membrane-localized enzymes are coloured dark green in the image. First, dihydroxyacetone phosphate (or glycerone phosphate) from glycolysis is used by the cytosolic enzyme glycerol-3-phosphate dehydrogenase [NAD(+)] to synthesize sn-glycerol 3-phosphate. Second, the mitochondrial outer membrane enzyme glycerol-3-phosphate acyltransferase esterifies an acyl-group to the sn-1 position of sn-glycerol 3-phosphate to form 1-acyl-sn-glycerol 3-phosphate (lysophosphatidic acid or LPA). Third, the enzyme 1-acyl-sn-glycerol-3-phosphate acyltransferase converts LPA into phosphatidic acid (PA or 1,2-diacyl-sn-glycerol 3-phosphate) by esterifying an acyl-group to the sn-2 position of the glycerol backbone. PA is then transferred to the inner mitochondrial membrane to continue cardiolipin synthesis. Fourth, magnesium-dependent phosphatidate cytidylyltransferase catalyzes the conversion of PA into CDP-diacylglycerol. Fifth, CDP-diacylglycerol--glycerol-3-phosphate 3-phosphatidyltransferase synthesizes phosphatidylglycerophosphate (PGP). Sixth, phosphatidylglycerophosphatase and protein-tyrosine phosphatase dephosphorylates PGP to form phosphatidylglycerol (PG). Last, cardiolipin synthase catalyzes the synthesis of cardiolipin by transferring a phosphatidyl group from a second CDP-diacylglycerol to PG. It requires a divalent metal cation cofactor.

## References
PMID 15057822, PMID 22673903, PMID 15489334, PMID 15632090